Rhodobacter sphaeroides 265 (YiannisVasilas/Project): Phenylpropanoid biosynthesis
Organism: Cereibacter sphaeroides
4 reactions and 1 gene.
The model file names no subsystems; reactions are grouped by the subsystem or pathway that their identifiers have in BiGG, VMH, KEGG or MetaCyc, so a group may be only a fragment of its pathway.

1. peroxidase, EC 1.11.1.7
   (E)-coniferol → guaiacyl lignin  (cytosol)
   Genes: 113_64
   KEGG R02596

2. peroxidase, EC 1.11.1.7
   (E)-sinapyl alcohol → syringal lignin  (cytosol)
   Genes: 113_64
   KEGG R03919

3. peroxidase, EC 1.11.1.7
   (E)-4-coumaryl alcohol → p-hydroxyphenyl lignin  (cytosol)
   Genes: 113_64
   KEGG R04007

4. peroxidase, EC 1.11.1.7
   (E)-5-hydroxyconiferyl alcohol → 5-Hydroxy-guaiacyl lignin  (cytosol)
   Genes: 113_64
   KEGG R07443